De Novo Triacylglycerol Biosynthesis TG(20:0/20:2(11Z,14Z)/18:1(9Z)) (SMP0033801, PW034703)

Organism: Homo sapiens
Category: Metabolic

Reactions:
1. NADH + Dihydroxyacetone phosphate + Hydrogen Ion => NAD + Glycerol 3-phosphate; catalysed by Glycerol-3-phosphate dehydrogenase [NAD(+)], cytoplasmic (GPD1)
2. Eicosanoyl-CoA + Glycerol 3-phosphate => Coenzyme A + LPA(20:0/0:0); catalysed by Glycerol-3-phosphate acyltransferase 1, mitochondrial (GPAM)
3. LPA(20:0/0:0) + Eicosadienoyl-CoA => Coenzyme A + PA(20:0/20:2(11Z,14Z)); catalysed by 1-acyl-sn-glycerol-3-phosphate acyltransferase alpha (AGPAT1)
4. Water + PA(20:0/20:2(11Z,14Z)) => DG(20:0/20:2(11Z,14Z)/0:0) + Phosphate; catalysed by Phosphatidate phosphatase LPIN1 (LPIN1)
5. DG(20:0/20:2(11Z,14Z)/0:0) + Oleoyl-CoA => Coenzyme A + TG(20:0/20:2(11Z,14Z)/18:1(9Z)); catalysed by Diacylglycerol O-acyltransferase 1 (DGAT1)

Linked pathways:
Glycolysis via Dihydroxyacetone phosphate

Proteins:
Glycerol-3-phosphate acyltransferase 1, mitochondrial (GPAM, Q9HCL2); Glycerol-3-phosphate dehydrogenase [NAD(+)], cytoplasmic (GPD1, P21695); 1-acyl-sn-glycerol-3-phosphate acyltransferase alpha (AGPAT1, Q99943); Diacylglycerol O-acyltransferase 1 (DGAT1, O75907); Phosphatidate phosphatase LPIN1 (LPIN1, Q14693)

Metabolites:
Coenzyme A; DG(20:0/20:2(11Z,14Z)/0:0); Dihydroxyacetone phosphate; Eicosadienoyl-CoA; Eicosanoyl-CoA; Glycerol 3-phosphate; Hydrogen Ion; LPA(20:0/0:0); NAD; NADH; Oleoyl-CoA; PA(20:0/20:2(11Z,14Z)); Phosphate; TG(20:0/20:2(11Z,14Z)/18:1(9Z)); Water

Description:
A triglyceride (TG, triacylglycerol, TAG, or triacylglyceride) is an ester derived from glycerol and three fatty acids. Triglycerides are the main constituents of body fat in humans and other animals, as well as vegetable fat. They are also present in the blood to enable the bidirectional transference of adipose fat and blood glucose from the liver, and are a major component of human skin oils. (Wikipedia) De novo biosynthesis of triglycerides is also known as the phosphatidic acid pathway, and it is mainly associated with the liver and adipose tissue. All membrane-localized enzymes are coloured dark green in the image. First, dihydroxyacetone phosphate (or glycerone phosphate) from glycolysis is used by the cytosolic enzyme glycerol-3-phosphate dehydrogenase [NAD(+)] to synthesize sn-glycerol 3-phosphate. Second, the mitochondrial outer membrane enzyme glycerol-3-phosphate acyltransferase esterifies an acyl-group to the sn-1 position of sn-glycerol 3-phosphate to form 1-acyl-sn-glycerol 3-phosphate (lysophosphatidic acid or LPA). The next three steps are localized to the endoplasmic reticulum membrane. The enzyme 1-acyl-sn-glycerol-3-phosphate acyltransferase converts LPA into phosphatidic acid (1,2-diacyl-sn-glycerol 3-phosphate) by esterifying an acyl-group to the sn-2 position of the glycerol backbone. Next, magnesium-dependent phosphatidate phosphatase catalyzes the conversion of phosphatidic acid into diacylglycerol. Last, the enzyme diacylglycerol O-acyltransferase synthesizes triacylglycerol from diacylglycerol and a fatty acyl-CoA.

References:
PMID 18238778, PMID 21873652, PMID 16214399, PMID 8944226, PMID 24549054, PMID 7772607, PMID 14702039, PMID 17974005